# Ubiquinone and other terpenoid-quinone biosynthesis - Acinetobacter baumannii AYE
KEGG pathway aby00130
Organism: Acinetobacter baumannii AYE (Prokaryotes > Bacteria > other Gammaproteobacteria > Acinetobacter)
Derived from the reference map by orthology, which does not show that the pathway is active here.
Class: Metabolism > Metabolism of cofactors and vitamins

Ubiquinone biosynthesis, prokaryotes, chorismate (+ polyprenyl-PP) => ubiquinol (module M00117, partly present)
(1) Chorismate <=> 4-Hydroxybenzoate. 4-Hydroxybenzoate + Pyruvate <=> Chorismate (R01302, EC 4.1.3.40). Catalysed by chorismate lyase: ubiC (ABAYE1127).
(2) 4-Hydroxybenzoate + all-trans-Polyprenyl diphosphate => 4-Hydroxy-3-polyprenylbenzoate. all-trans-Polyprenyl diphosphate + 4-Hydroxybenzoate <=> 4-Hydroxy-3-polyprenylbenzoate + Diphosphate (R05000, EC 2.5.1.39). Catalysed by 4-hydroxybenzoate polyprenyltransferase: ubiA (ABAYE1128).
(3) 4-Hydroxy-3-polyprenylbenzoate => 2-Polyprenylphenol. Reaction R04985. No gene is listed for this step.
(4) 2-Polyprenylphenol => 2-Polyprenyl-6-hydroxyphenol. 2-Polyprenylphenol + NADPH + H+ + Oxygen <=> 2-Polyprenyl-6-hydroxyphenol + NADP+ + H2O (R08768, EC 1.14.13.240). Catalysed by 2-polyprenylphenol 6-hydroxylase: ABAYE2677.
(5) 2-Polyprenyl-6-hydroxyphenol => 2-Polyprenyl-6-methoxyphenol. 2-Polyprenyl-6-hydroxyphenol + S-Adenosyl-L-methionine <=> 2-Polyprenyl-6-methoxyphenol + S-Adenosyl-L-homocysteine (R08769, EC 2.1.1.222). Catalysed by 2-polyprenyl-6-hydroxyphenyl methylase / 3-demethylubiquinone-9 3-methyltransferase: ubiG (ABAYE3834).
(6) 2-Polyprenyl-6-methoxyphenol => 2-Methoxy-6-all-trans-polyprenyl-1,4-benzoquinol. 2-Polyprenyl-6-methoxyphenol + Oxygen <=> 2-Methoxy-6-all-trans-polyprenyl-1,4-benzoquinol + H2O (R12658, EC 1.14.13.-). Catalysed by 2-octaprenyl-6-methoxyphenol hydroxylase: ubiH (ABAYE2678).
(7) 2-Methoxy-6-all-trans-polyprenyl-1,4-benzoquinol => 5-Methoxy-2-methyl-3-(all-trans-polyprenyl)benzene-1,4-diol. S-Adenosyl-L-methionine + 2-Methoxy-6-all-trans-polyprenyl-1,4-benzoquinol <=> S-Adenosyl-L-homocysteine + 5-Methoxy-2-methyl-3-(all-trans-polyprenyl)benzene-1,4-diol (R09737, EC 2.1.1.201). Catalysed by demethylmenaquinone methyltransferase / 2-methoxy-6-polyprenyl-1,4-benzoquinol methylase: ubiE (ABAYE3424).
(8) 5-Methoxy-2-methyl-3-(all-trans-polyprenyl)benzene-1,4-diol => 3-Demethylubiquinol. 5-Methoxy-2-methyl-3-(all-trans-polyprenyl)benzene-1,4-diol + Reduced acceptor + Oxygen <=> 3-Demethylubiquinol + Acceptor + H2O (R12067, EC 1.14.99.60). Catalysed by 3-demethoxyubiquinol 3-hydroxylase: ABAYE1427.
(9) 3-Demethylubiquinol => Ubiquinol. S-Adenosyl-L-methionine + 3-Demethylubiquinol <=> S-Adenosyl-L-homocysteine + Ubiquinol (R12657, EC 2.1.1.64). Catalysed by 2-polyprenyl-6-hydroxyphenyl methylase / 3-demethylubiquinone-9 3-methyltransferase: ubiG.

Further reactions
- Chorismate <=> Isochorismate (R01717, EC 5.4.4.2). Catalysed by isochorismate synthase: basJ (ABAYE1104).
- Demethylmenaquinol => Menaquinol. Demethylmenaquinol + S-Adenosyl-L-methionine <=> Menaquinol + S-Adenosyl-L-homocysteine (R09736, EC 2.1.1.163). Catalysed by demethylmenaquinone methyltransferase / 2-methoxy-6-polyprenyl-1,4-benzoquinol methylase: ubiE.
- Phylloquinone => Phylloquinol. Phylloquinone + NADH + H+ <=> Phylloquinol + NAD+ (R03816, EC 1.6.5.2). Catalysed by NAD(P)H dehydrogenase (quinone): ABAYE0712; NAD(P)H dehydrogenase (quinone): wrbA (ABAYE0455), ABAYE0761, ABAYE2971.
- Links 2-Polyprenyl-3-methyl-6-methoxy-1,4-benzoquinone and 2-Polyprenyl-3-methyl-5-hydroxy-6-methoxy-1,4-benzoquinone. 2-Polyprenyl-3-methyl-6-methoxy-1,4-benzoquinone + Reduced acceptor + Oxygen <=> 2-Polyprenyl-3-methyl-5-hydroxy-6-methoxy-1,4-benzoquinone + Acceptor + H2O (R08775, EC 1.14.13.-). Catalysed by 3-demethoxyubiquinol 3-hydroxylase: ABAYE1427.
- Menaquinone => Menaquinol. Menaquinone + H+ + NADH <=> Menaquinol + NAD+ (R02964, EC 1.6.5.2). Catalysed by NAD(P)H dehydrogenase (quinone): ABAYE0712; NAD(P)H dehydrogenase (quinone): wrbA, ABAYE0761, ABAYE2971.
- 3-(4-Hydroxyphenyl)pyruvate => Homogentisate. 3-(4-Hydroxyphenyl)pyruvate + Oxygen <=> Homogentisate + CO2 (R02521, EC 1.13.11.27). Catalysed by 4-hydroxyphenylpyruvate dioxygenase: hpd (ABAYE0064).
- 2-Polyprenyl-6-methoxyphenol + Oxygen <=> 2-Polyprenyl-6-methoxy-1,4-benzoquinone + H2O (R08773, EC 1.14.13.-). Catalysed by 2-octaprenyl-6-methoxyphenol hydroxylase: ubiH.
- 2-Polyprenyl-6-methoxy-1,4-benzoquinone + S-Adenosyl-L-methionine <=> 2-Polyprenyl-3-methyl-6-methoxy-1,4-benzoquinone + S-Adenosyl-L-homocysteine (R08774). Catalysed by demethylmenaquinone methyltransferase / 2-methoxy-6-polyprenyl-1,4-benzoquinol methylase: ubiE.
